# Cardiolipin Biosynthesis CL(i-14:0/i-16:0/a-13:0/i-24:0) (SMP0062990, PW063949)

Organism: Homo sapiens
Category: Disease

## Summary
Cardiolipin (CL) is an important component of the inner mitochondrial membrane where it constitutes about 20% of the total lipid composition. It is essential for the optimal function of numerous enzymes that are involved in mitochondrial energy metabolism. (Wikipedia) Cardiolipin biosynthesis occurs mainly in the mitochondria, but there also exists an alternative synthesis route for CDP-diacylglycerol that takes place in the endoplasmic reticulum. This second route may supplement this pathway. All membrane-localized enzymes are coloured dark green in the image. First, dihydroxyacetone phosphate (or glycerone phosphate) from glycolysis is used by the cytosolic enzyme glycerol-3-phosphate dehydrogenase [NAD(+)] to synthesize sn-glycerol 3-phosphate. Second, the mitochondrial outer membrane enzyme glycerol-3-phosphate acyltransferase esterifies an acyl-group to the sn-1 position of sn-glycerol 3-phosphate to form 1-acyl-sn-glycerol 3-phosphate (lysophosphatidic acid or LPA). Third, the enzyme 1-acyl-sn-glycerol-3-phosphate acyltransferase converts LPA into phosphatidic acid (PA or 1,2-diacyl-sn-glycerol 3-phosphate) by esterifying an acyl-group to the sn-2 position of the glycerol backbone. PA is then transferred to the inner mitochondrial membrane to continue cardiolipin synthesis. Fourth, magnesium-dependent phosphatidate cytidylyltransferase catalyzes the conversion of PA into CDP-diacylglycerol. Fifth, CDP-diacylglycerol--glycerol-3-phosphate 3-phosphatidyltransferase synthesizes phosphatidylglycerophosphate (PGP). Sixth, phosphatidylglycerophosphatase and protein-tyrosine phosphatase dephosphorylates PGP to form phosphatidylglycerol (PG). Last, cardiolipin synthase catalyzes the synthesis of cardiolipin by transferring a phosphatidyl group from a second CDP-diacylglycerol to PG. It requires a divalent metal cation cofactor. Newly synthesized cardiolipins undergo remodeling, a process carried out by the enzyme tafazzin. A mutated tafazzin gene disrupts this post-synthetic remodeling and causes Barth syndrome (BTHS), an X-linked human disease (PMID: 16973164). BTHS patients seem to lack acyl specificity and consequently, many potential cardiolipin species can exist (PMID: 16226238).

## Proteins
Phosphatidate cytidylyltransferase 2 (CDS2, O95674); Cardiolipin synthase (CRLS1, Q9UJA2); CDP-diacylglycerol--glycerol-3-phosphate 3-phosphatidyltransferase, mitochondrial (PGS1, Q32NB8); Glycerol-3-phosphate acyltransferase 1, mitochondrial (GPAM, Q9HCL2); Glycerol-3-phosphate dehydrogenase [NAD(+)], cytoplasmic (GPD1, P21695); Phosphatidylglycerophosphatase and protein-tyrosine phosphatase 1 (PTPMT1, Q8WUK0); 1-acyl-sn-glycerol-3-phosphate acyltransferase epsilon (AGPAT5, Q9NUQ2)

## Metabolites
CDP-DG(a-13:0/i-24:0); CDP-DG(i-14:0/i-16:0); CL(i-14:0/i-16:0/a-13:0/i-24:0); Coenzyme A; Cytidine monophosphate; Cytidine triphosphate; Dihydroxyacetone phosphate; Glycerol 3-phosphate; Hydrogen Ion; Isohexadecanoyl-CoA; Isotetradecanoyl-CoA; LPA(i-14:0/0:0); NAD; NADH; PA(i-14:0/i-16:0); PG(i-14:0/i-16:0); PGP(i-14:0/i-16:0); Phosphate; Pyrophosphate; Water

## Reactions and transport
1. NADH + Dihydroxyacetone phosphate + Hydrogen Ion => NAD + Glycerol 3-phosphate; catalyst: Glycerol-3-phosphate dehydrogenase [NAD(+)], cytoplasmic (GPD1)
2. Isotetradecanoyl-CoA + Glycerol 3-phosphate => Coenzyme A + LPA(i-14:0/0:0); catalyst: Glycerol-3-phosphate acyltransferase 1, mitochondrial (GPAM)
3. LPA(i-14:0/0:0) + Isohexadecanoyl-CoA => Coenzyme A + PA(i-14:0/i-16:0); catalyst: 1-acyl-sn-glycerol-3-phosphate acyltransferase epsilon (AGPAT5)
4. Cytidine triphosphate + PA(i-14:0/i-16:0) => CDP-DG(i-14:0/i-16:0) + Pyrophosphate; catalyst: Phosphatidate cytidylyltransferase 2 (CDS2); EC 2.7.7.41
5. CDP-DG(i-14:0/i-16:0) + Glycerol 3-phosphate => Cytidine monophosphate + PGP(i-14:0/i-16:0); catalyst: CDP-diacylglycerol--glycerol-3-phosphate 3-phosphatidyltransferase, mitochondrial (PGS1); EC 2.7.8.5
6. Water + PGP(i-14:0/i-16:0) => PG(i-14:0/i-16:0) + Phosphate; catalyst: Phosphatidylglycerophosphatase and protein-tyrosine phosphatase 1 (PTPMT1)
7. PG(i-14:0/i-16:0) + CDP-DG(a-13:0/i-24:0) => Cytidine monophosphate + CL(i-14:0/i-16:0/a-13:0/i-24:0); catalyst: Cardiolipin synthase (CRLS1)

## Linked pathways
Glycolysis via Dihydroxyacetone phosphate

## References
PMID 16678169, PMID 21173190, PMID 22409430, PMID 18238778, PMID 16460752, PMID 24549054, PMID 7772607, PMID 14702039, PMID 17974005